One subsystem of AGORA2 Enterococcus faecium TX0133C, a genome-scale metabolic model of Enterococcus faecium TX0133C, version 2.01: 14 reactions and 9 genes.

1. O-Acylcarnitine acylhydrolase
   H2O + O-Acylcarnitine ⇌ R total + L-Carnitine + H+  (cytosol)
   Genes: HMPREF9527_RS04285

2. Acetyl Coenzyme A Acp Transacylase, EC 2.3.1.38
   acyl carrier protein + Acetyl-CoA ⇌ Acetyl-ACP + CoA  (cytosol)
   Genes: HMPREF9527_RS05370 and HMPREF9527_RS05390

3. fatty-acid-CoA thioesterase (hexadecanoate), EC 3.1.2.2, 3.1.2.22
   H2O + Palmitoyl-CoA (n-C16:0CoA) → CoA + H+ + Hexadecanoate (n-C16:0)  (cytosol)
   Genes: WP_002289317.1

4. fatty-acid-CoA thioesterase (octadecanoate), EC 3.1.2.2
   H2O + Stearoyl-CoA (n-C18:0CoA) → CoA + H+ + octadecanoate (n-C18:0)  (cytosol)
   Genes: WP_002289317.1

5. fatty-acid-CoA thioesterase (octadecenoate)
   H2O + Octadecenoyl-CoA (n-C18:1CoA) → CoA + H+ + octadecenoate (n-C18:1)  (cytosol)
   Genes: WP_002289317.1

6. Palmitoyl Coenzyme A Hydrolase, EC 3.1.2.2
   H2O + alpha-Linolenoyl-CoA → CoA + H+ + alpha-linolenate  (cytosol)
   Genes: WP_002289317.1

7. Palmitoyl Coenzyme A Hydrolase, EC 3.1.2.2
   H2O + timnodonyl coenzyme A → CoA + H+ + timnodonic acid C20:5, n-3  (cytosol)
   Genes: WP_002289317.1

8. Palmitoyl Coenzyme A Hydrolase, EC 3.1.2.2
   cervonyl coenzyme A + H2O → CoA + cervonic acid, C22:6 n-3 + H+  (cytosol)
   Genes: WP_002289317.1

9. Palmitoyl Coenzyme A Hydrolase, EC 3.1.2.2
   H2O + linoleic coenzyme A → CoA + H+ + linoleate  (cytosol)
   Genes: WP_002289317.1

10. Palmitoyl Coenzyme A Hydrolase, EC 3.1.2.2
   H2O + gamma-linolenoyl-CoA(4-) → CoA + H+ + gamma-linolenate  (cytosol)
   Genes: WP_002289317.1

11. Palmitoyl Coenzyme A Hydrolase, EC 3.1.2.2
   dihomo-gamma-linolenyl coenzyme A + H2O → CoA + dihomo-gamma-linolenic acid (n-6) + H+  (cytosol)
   Genes: WP_002289317.1

12. Palmitoyl Coenzyme A Hydrolase, EC 3.1.2.2
   arachidonoyl-CoA(4-) + H2O → arachidonate + CoA + H+  (cytosol)
   Genes: WP_002289317.1

13. Malonyl Coenzyme A-Acp Transacylase, EC 2.3.1.85
   acyl carrier protein + Malonyl-CoA ⇌ CoA + Malonyl-[acyl-carrier protein]  (cytosol)
   Genes: fabD or HMPREF9527_RS09850 or HMPREF9527_RS05380

14. Palmitoyl-CoA:retinol O-acyltransferase
   O2 + Palmitoyl-CoA (n-C16:0CoA) + All-trans-Retinol → Retinyl Palmitate + CoA + H2O  (cytosol)
   Genes: pta or HMPREF9527_RS11050

Subsystem: Fatty acid oxidation